One subsystem of AGORA2 Escherichia coli DEC9C, a genome-scale metabolic model of Escherichia coli DEC9C, version 2.01: 17 reactions and 25 genes.

1. 5aizc decarboxylase, EC 4.1.1.21
   5-amino-1-(5-phospho-D-ribosyl)imidazole-4-carboxylate + H+ -> 5-amino-1-(5-phospho-D-ribosyl)imidazole + CO2  (cytosol)
   Genes: (BD56_RS21180 and BD56_RS21185) or BD56_RS21185 or BD56_RS21180

2. 5-Hydroxyisourate amidohydrolase
   5-Hydroxyisourate + H2O <-> 5-Hydroxy-2-oxo-4-ureido-2,5-dihydro-1H-imidazole-5-carboxylate + H+  (cytosol)
   Genes: BD56_RS18210 or WP_000126556.1

3. Adenosine Deaminase, EC 3.5.4.4
   Adenosine + H2O + H+ -> Inosine + Ammonium  (cytosol)
   Genes: BD56_RS15260 or WP_000567490.1

4. Purine-Nucleoside Phosphorylase (Inosine), EC 2.4.2.1, 2.4.2.15
   Inosine + phosphate <-> Hypoxanthine + alpha-D-Ribose 1-phosphate  (cytosol)
   Genes: BD56_RS00525 or BD56_RS10800 or (WP_000224877.1 or WP_000084575.1)

5. Purine-Nucleoside Phosphorylase (Deoxyinosine), EC 2.4.2.1, 2.4.2.4
   Deoxyinosine + phosphate <-> 2-Deoxy-D-ribose 1-phosphate + Hypoxanthine  (cytosol)
   Genes: BD56_RS00525 or BD56_RS10800 or (WP_000224877.1 or WP_000084575.1)

6. Purine-Nucleoside Phosphorylase (Deoxyadenosine), EC 2.4.2.1
   2-deoxyadenosine + phosphate <-> 2-Deoxy-D-ribose 1-phosphate + Adenine  (cytosol)
   Genes: BD56_RS00525 or BD56_RS10800 or (WP_000084575.1 or WP_000224877.1)

7. Purine-Nucleoside Phosphorylase (Deoxyguanosine), EC 2.4.2.1, 2.4.2.4
   Deoxyguanosine + phosphate <-> 2-Deoxy-D-ribose 1-phosphate + Guanine  (cytosol)
   Genes: BD56_RS00525 or BD56_RS10800 or (WP_000084575.1 or WP_000224877.1)

8. Guanine Deaminase, EC 3.5.4.3
   Guanine + H2O + H+ -> Ammonium + Xanthine  (cytosol)
   Genes: (BD56_RS08205 or WP_001295158.1) or (WP_000567490.1 or BD56_RS15260)

9. Xanthine phosphoribosyltransferase, reversible, EC 2.4.2.22, 2.4.2.8
   Diphosphate + Xanthosine 5-phosphate <-> 5-Phospho-alpha-D-ribose 1-diphosphate + Xanthine  (cytosol)
   Genes: BD56_RS23195 or BD56_RS22340 or WP_001291990.1

10. Xanthine:NAD+ Oxidoreductase, EC 1.17.1.4
   H2O + NAD+ + Xanthine -> H+ + NADH + Urate  (cytosol)
   Genes: BD56_RS22300 or (BD56_RS08290 and BD56_RS08285 and BD56_RS08280)

11. Purine-Nucleoside Phosphorylase (Guanosine), EC 2.4.2.1, 2.4.2.15
   Guanosine + phosphate <-> Guanine + alpha-D-Ribose 1-phosphate  (cytosol)
   Genes: BD56_RS00525 or BD56_RS10800 or (WP_000224877.1 or WP_000084575.1)

12. Purine nucleoside:orthophosphate ribosyltransferase
   Nebularine + phosphate <-> Purine + alpha-D-Ribose 1-phosphate  (cytosol)
   Genes: WP_000224877.1 or WP_000084575.1

13. adenosine hydrolase, EC 3.2.2.8
   Adenosine + H2O -> Adenine + D-ribose  (cytosol)
   Genes: BD56_RS12315 or BD56_RS23685

14. allantoinase, EC 3.5.2.5
   Allantoin + H2O -> allantoate + H+  (cytosol)
   Genes: BD56_RS21235

15. 5-Nucleotidase (IMP), EC 3.1.3.5, 3.1.3.99
   H2O + IMP -> Inosine + phosphate  (cytosol)
   Genes: BD56_RS21370

16. ureidoglycolate dehydrogenase, EC 1.1.1.154
   NAD+ + (-)-Ureidoglycolate -> H+ + NADH + Oxalureate  (cytosol)
   Genes: (BD56_RS21210 or WP_000703909.1) or (WP_000703909.1 or BD56_RS21210)

17. (S)-urdglyc[c]:nad[c]P+ oxidoreductase, EC 1.1.1.154
   NADP+ + (-)-Ureidoglycolate <-> H+ + NADPH + Oxalureate  (cytosol)
   Genes: (WP_000703909.1 or BD56_RS21210) or (BD56_RS21210 or WP_000703909.1)

Genes: BD56_RS21180, BD56_RS21185, BD56_RS18210, WP_000126556.1, BD56_RS15260, WP_000567490.1, BD56_RS12315, BD56_RS23685, BD56_RS21235, BD56_RS08205, WP_001295158.1, BD56_RS21370, WP_000224877.1, WP_000084575.1, BD56_RS00525, BD56_RS10800, BD56_RS21210, WP_000703909.1, BD56_RS23195, BD56_RS22340, WP_001291990.1, BD56_RS22300, BD56_RS08290, BD56_RS08285, BD56_RS08280

Subsystem: Purine catabolism